One subsystem of bin18.mdl (vicru93/Community-scale-metabolic-modelling-in-AD), a genome-scale metabolic model of an organism or community that the file does not name: 3 reactions and 7 genes.
The model file names no subsystems; reactions are grouped by the subsystem or pathway that their identifiers have in BiGG, VMH, KEGG or MetaCyc, so a group may be only a fragment of its pathway.

1. thiosulfate:cyanide sulfurtranserase, EC 2.8.1.1
   HCN + H2S2O3 <-> H+ + Sulfite + Thiocyanate  (cytosol)
   Genes: bin18_SPAdes_re-assembly_contigs.fa_assembly.RAST.CDS.334_mRNA and bin18_SPAdes_re-assembly_contigs.fa_assembly.RAST.CDS.508_mRNA and bin18_SPAdes_re-assembly_contigs.fa_assembly.RAST.CDS.508 and bin18_SPAdes_re-assembly_contigs.fa_assembly.RAST.CDS.334
   Rhea 16882, 16884; KEGG R01931; MetaNetX MNXR138187

2. Hydrogen-sulfide:ferredoxin oxidoreductase, EC 1.8.7.1
   6 H+ + Sulfite + 6 Reducedferredoxin -> 3 H2O + H2S + 6 Oxidizedferredoxin  (cytosol)
   Genes: bin18_SPAdes_re-assembly_contigs.fa_assembly.RAST.CDS.474 and bin18_SPAdes_re-assembly_contigs.fa_assembly.RAST.CDS.474_mRNA
   Rhea 23135; KEGG R00859; MetaNetX MNXR104653

3. adenosine 3',5'-bisphosphate,sulfite:oxidized-thioredoxin oxidoreductase (3'-phosphoadenosine-5'-phosphosulfate -forming), EC 1.8.4.8
   3-phosphoadenylylsulfate + trdrd -> Adenosine 3-5-bisphosphate + H+ + Sulfite + trdox  (cytosol)
   Genes: bin18_SPAdes_re-assembly_contigs.fa_assembly.RAST.CDS.929
   KEGG R02021; MetaNetX MNXR102376

Genes: bin18_SPAdes_re-assembly_contigs.fa_assembly.RAST.CDS.334_mRNA, bin18_SPAdes_re-assembly_contigs.fa_assembly.RAST.CDS.508_mRNA, bin18_SPAdes_re-assembly_contigs.fa_assembly.RAST.CDS.508, bin18_SPAdes_re-assembly_contigs.fa_assembly.RAST.CDS.334, bin18_SPAdes_re-assembly_contigs.fa_assembly.RAST.CDS.929, bin18_SPAdes_re-assembly_contigs.fa_assembly.RAST.CDS.474, bin18_SPAdes_re-assembly_contigs.fa_assembly.RAST.CDS.474_mRNA

Subsystem: Sulfur metabolism